One subsystem of Path2Models BMID000000140282, a genome-scale metabolic model of Magnetococcus sp. (strain MC-1): 9 reactions and 11 genes.
The model assigns no subsystems; reactions are grouped by the KEGG pathway of their KEGG reaction, so a group may be only a fragment of its pathway. Arrows are two-way because the pipeline did not curate directions.

1. 1-(5-phospho-D-ribosyl)-ATP:diphosphate phospho-alpha-D-ribosyl-transferase, EC 2.4.2.17
   ATP + 5-phosphoribosyl diphosphate <=> diphosphate(3-) + 1-(5-phospho-D-ribosyl)-ATP  (intracellular)
   Genes: Mmc1_3194

2. Phosphoribosyl-ATP pyrophosphohydrolase, EC 3.6.1.31
   H(+) + diphosphate(3-) + 1-(5-phosphoribosyl)-5'-AMP <=> 1-(5-phospho-D-ribosyl)-ATP + H2O  (intracellular)
   Genes: Mmc1_3158

3. 5-Amino-2-oxopentanoate:2-oxoglutarate aminotransferase, EC 2.6.1.9
   3-(imidazol-4-yl)-2-oxopropyl phosphate(2-) + L-glutamate <=> L-histidinol phosphate(1-) + 2-oxoglutarate  (intracellular)
   Genes: Mmc1_3594

4. D-erythro-1-(Imidazol-4-yl)glycerol 3-phosphate hydro-lyase, EC 4.2.1.19
   3-(imidazol-4-yl)-2-oxopropyl phosphate(2-) + H2O <=> D-erythro-1-(imidazol-4-yl)glycerol 3-phosphate(2-)  (intracellular)
   Genes: Mmc1_2938

5. R04558, EC 2.4.2.-, 4.1.3.-
   H(+) + D-erythro-1-(imidazol-4-yl)glycerol 3-phosphate(2-) + 5-amino-1-(5-phospho-D-ribosyl)imidazole-4-carboxamide(2-) + L-glutamate <=> 5-[(5-phospho-1-deoxy-D-ribulos-1-ylimino)methylamino]-1-(5-phospho-D-ribosyl)imidazole-4-carboxamide + L-glutamine zwitterion  (intracellular)
   Genes: Mmc1_2421 or Mmc1_3156 or Mmc1_2427 or Mmc1_2939

6. N-(5'-Phospho-D-ribosylformimino)-5-amino-1- (5''-phospho-D-ribosyl)-4-imidazolecarboxamide ketol-isomerase, EC 5.3.1.16
   1-(5-phospho-D-ribosyl)-5-[(5-phospho-D-ribosylamino)methylideneamino]imidazole-4-carboxamide(4-) <=> 5-[(5-phospho-1-deoxy-D-ribulos-1-ylimino)methylamino]-1-(5-phospho-D-ribosyl)imidazole-4-carboxamide  (intracellular)
   Genes: Mmc1_3155

7. 1-(5-phospho-D-ribosyl)-AMP 1,6-hydrolase, EC 3.5.4.19
   1-(5-phospho-D-ribosyl)-5-[(5-phospho-D-ribosylamino)methylideneamino]imidazole-4-carboxamide(4-) <=> 1-(5-phosphoribosyl)-5'-AMP + H2O  (intracellular)
   Genes: Mmc1_3157

8. L-histidinal:NAD+ oxidoreductase, EC 1.1.1.23
   H2O + L-histidinal + NAD(+) <=> 2 H(+) + NADH(2-) + L-histidine zwitterion  (intracellular)
   Genes: Mmc1_1220

9. L-Histidinol:NAD+ oxidoreductase, EC 1.1.1.23
   H(+) + NADH(2-) + L-histidinal <=> L-histidinol(1+) + NAD(+)  (intracellular)
   Genes: Mmc1_1220

Genes: Mmc1_3194, Mmc1_1220, Mmc1_3594, Mmc1_2938, Mmc1_3155, Mmc1_3157, Mmc1_3158, Mmc1_2421, Mmc1_3156, Mmc1_2427, Mmc1_2939

Subsystem: Histidine metabolism